metacyc_16_0_correct_with_REVERSE (sthiele/pyasp): Reactions with no subsystem (part 37 of 38)
Organism: an organism or community that the file does not name
8224 reactions.

reaction | equation | compartment | EC | gene rule | PMID
LYSOPHOSPHOLIPASE-RXN_REVERSE | L-1-glycero-3-phosphocholine: C8H20NO6P + a carboxylate: + H+: H -> a 1-lysophosphatidylcholine: + H2O: H2O | CCO-PERI-BAC | - | - | -
_3.2.1.21-RXN[CCO-PERI-BAC]-Beta-D-glucosides/WATER//Non-Glucosylated-Glucose-Acceptors/GLC.78.: 3.2.1.21-RXN[CCO-PERI-BAC]-Beta-D-glucosides/WATER//Non-Glucosylated-Glucose-Acceptors/GLC.78. | a beta-D glucoside: + H2O: H2O <-> a non glucosylated glucose acceptor: + beta-D-glucose: C6H12O6 | CCO-PERI-BAC | - | - | -
_3.2.1.21-RXN[CCO-PERI-BAC]-Beta-D-glucosides/WATER//Non-Glucosylated-Glucose-Acceptors/GLC.78._REVERSE: 3.2.1.21-RXN[CCO-PERI-BAC]-Beta-D-glucosides/WATER//Non-Glucosylated-Glucose-Acceptors/GLC.78._REVERSE | a non glucosylated glucose acceptor: + beta-D-glucose: C6H12O6 -> H2O: H2O + a beta-D glucoside: | CCO-PERI-BAC | - | - | -
RXN0-5181 | a 1,4-alpha-D-glucan: + H2O: H2O -> a 1,4-alpha-D-glucan: + maltohexaose: C36H62O31 | CCO-PERI-BAC | - | - | -
TREHALA-RXN[CCO-PERI-BAC]-TREHALOSE/WATER//GLC.35. | trehalose: C12H22O11 + H2O: H2O -> 2 beta-D-glucose: C6H12O6 | CCO-PERI-BAC | - | - | -
RXN0-3461[CCO-PERI-BAC]-CPD0-1181/WATER//CPD0-1183/CPD0-1182.51. | peptidoglycan D-alanyl-DAP crosslink: + H2O: H2O <-> peptidoglycan tetrapeptide, glycan chain 2: + peptidoglycan tetrapeptide, glycan chain 1: | CCO-PERI-BAC | - | - | -
RXN0-3461[CCO-PERI-BAC]-CPD0-1181/WATER//CPD0-1183/CPD0-1182.51._REVERSE | peptidoglycan tetrapeptide, glycan chain 2: + peptidoglycan tetrapeptide, glycan chain 1: -> peptidoglycan D-alanyl-DAP crosslink: + H2O: H2O | CCO-PERI-BAC | - | - | -
RXN0-5407 | peptidoglycan DAP-DAP crosslink: + H2O: H2O -> peptidoglycan tripeptide, glycan chain 1: + peptidoglycan tetrapeptide, glycan chain 2: | CCO-PERI-BAC | - | - | -
ASPARAGHYD-RXN[CCO-PERI-BAC]-ASN/WATER//L-ASPARTATE/AMMONIA/PROTON.52. | L-asparagine: C4H8N2O3 + H2O: H2O -> L-aspartate: C4H6NO4 + ammonia: H3N + H+: H | CCO-PERI-BAC | - | - | -
RXN0-6952_REVERSE | a 1-lyso-2-acyl-sn-glycero-3-phosphoethanolamine: + a fatty acid: + H+: H -> H2O: H2O + an L-1-phosphatidyl-ethanolamine: | CCO-PERI-BAC | - | - | -
_3.4.21.102-RXN_REVERSE: 3.4.21.102-RXN_REVERSE | a peptide: -> a protein: | CCO-PERI-BAC | - | - | -
GAMMA-GLUTAMYLTRANSFERASE-RXN[CCO-PERI-BAC]-5-L-GLUTAMYL-PEPTIDE/Amino-Acids-20//5-L-GLUTAMYL-L-AMINO-ACID/Peptides.86._REVERSE | a 5-L-glutamyl-L-amino acid: + a peptide: -> a standard alpha amino acid: + a (5-L-glutamyl)-L-peptide: | CCO-PERI-BAC | - | - | -
THTOREDUCT-RXN | tetrahydrothiophene 1-oxide: C4H8OS + a reduced electron acceptor: -> tetrahydrothiophene: C4H8S + an oxidized electron acceptor: + H2O: H2O | CCO-PERI-BAC | - | - | -
RXN0-6258[CCO-PERI-BAC]-PROTOHEME/PROTON//PROTOPORPHYRIN_IX/FE+2.55._REVERSE | protoporphyrin IX: C34H32N4O4 + Fe2+: Fe -> 2 H+: H + protoheme IX: C34H30N4O4Fe | CCO-PERI-BAC | - | - | -
_3.1.13.1-RXN: 3.1.13.1-RXN | RNase II degradation substrate mRNA: -> a nucleoside monophosphate: | CCO-CYTOSOL | - | - | -
RXN0-2941 | DNA containing a recognition site: -> Cleaved DNA: | CCO-CYTOSOL | - | - | -
RXN0-2942 | DNA containing a recognition site: -> DNA Cleaved at Recognition Site: | CCO-CYTOSOL | - | - | -
_3.1.26.12-RXN: 3.1.26.12-RXN | RNase E degradation substrate mRNA: -> a single-stranded RNA: | CCO-CYTOSOL | - | - | -
RXN0-6521 | RNase E mRNA processing substrate: -> RNase E processing product mRNA: + a single-stranded RNA: | CCO-CYTOSOL | - | - | -
RXN0-6522 | 9S rRNA: -> 5S rRNA: + 2 a single-stranded RNA: | CCO-CYTOSOL | - | - | -
_3.1.26.3-RXN: 3.1.26.3-RXN | RNase III mRNA processing substrate: -> RNase III processing product mRNA: + 2 a single-stranded RNA: | CCO-CYTOSOL | - | - | -
_3.1.26.5-RXN: 3.1.26.5-RXN | a tRNA precursor with a 5+ extension and a short 3+ extension: -> a tRNA precursor with a short 3+ extension: + a single-stranded RNA: | CCO-CYTOSOL | - | - | -
_3.1.27.9-RXN: 3.1.27.9-RXN | a polycistronic tRNA precursor: -> a 5+ half-tRNA molecule with a 2+,3+ cyclic phosphate on its 3+ end: + a 3+ half-tRNA molecule with a hydroxyl on its 5+ end: + a tRNA intron: | CCO-CYTOSOL | - | - | -
RXN0-5062 | a 3+ half-tRNA molecule with a hydroxyl on its 5+ end: + a 3+ half-tRNA molecule with a hydroxyl on its 5+ end: <-> a ligated tRNA: | CCO-CYTOSOL | - | - | -
RXN0-5062_REVERSE | a ligated tRNA: -> a 3+ half-tRNA molecule with a hydroxyl on its 5+ end: | CCO-CYTOSOL | - | - | -
RXN-2043[CCO-EXTRACELLULAR]-CELLULOSE/WATER//Cellodextrins.50. | cellulose: + H2O: H2O -> a cellodextrin: | CCO-EXTRACELLULAR | - | - | -
_3.4.11.18-RXN: 3.4.11.18-RXN | a protein with N-terminal methionine: -> L-methionine: C5H11NO2S + a peptide: | CCO-CYTOSOL | - | - | -
RXN-11146: SrtA | a protein with LPXTG motif: + a pentaglycine cross-bridge of peptidoglycan: -> a protein with LPXT - pentaglycine cross-bridge of peptidoglycan: + glycine: C2H5NO2 | CCO-CYTOSOL | - | - | -
RXN-11148: SrtB | a protein with NXTN motif: + a pentaglycine cross-bridge of peptidoglycan: -> a protein with NXTN - pentaglycine cross-bridge of peptidoglycan: + glycine: C2H5NO2 | CCO-CYTOSOL | - | - | -
_3.4.23.38-RXN: 3.4.23.38-RXN | a hemoglobin: -> a globin fragment: + ferriprotoporphyrin IX: C34H30N4O4Fe | CCO-CYTOSOL | - | - | -
_3.4.23.39-RXN: 3.4.23.39-RXN | a hemoglobin: -> a globin fragment: + ferriprotoporphyrin IX: C34H30N4O4Fe | CCO-CYTOSOL | - | - | -
RXN-11137: ADAMTS VWF cleaving metalloprotease | a von willebrand factor: -> a degraded product of von willebrand factor: | CCO-CYTOSOL | - | - | -
_4.1.1.81-RXN: 4.1.1.81-RXN | L-threonine O-3-phosphate: C4H9NO6P -> (R)-1-amino-2-propanol O-2-phosphate: C3H9NO4P + CO2: CO2 | CCO-CYTOSOL | - | - | -
_4.1.3.26-RXN: 4.1.3.26-RXN | 3-hydroxy-3-(4-methylpent-3-en-1-yl)glutaryl-CoA: C32H47N7O20P3S -> 7-methyl-3-oxooct-6-enoyl-CoA: C30H44N7O18P3S + acetate: C2H3O2 | CCO-CYTOSOL | - | - | -
_4.2.1.59-RXN: 4.2.1.59-RXN | an (R)-3-hydroxyoctanoyl-[acp]: -> a trans oct-2-enoyl-[acp]: + H2O: H2O | CCO-CYTOSOL | - | - | -
_4.2.1.61-RXN: 4.2.1.61-RXN | an (R)-3-hydroxypalmitoyl-[acp]: -> H2O: H2O + a trans hexadecenoyl-[acp]: | CCO-CYTOSOL | - | - | -
_4.2.2.19-RXN: 4.2.2.19-RXN | dermatan sulfate: -> 4-deoxy-beta-D-gluc-4-enuronosyl-(1,3)-N-acetyl-D-galactosamine 4-sulfate: C14H19NO14S | CCO-CYTOSOL | - | - | -
_4.3.1.20-RXN: 4.3.1.20-RXN | (3R)-3-hydroxy-L-aspartate: C4H6NO5 -> oxaloacetate: C4H2O5 + ammonia: H3N + H+: H | CCO-CYTOSOL | - | - | -
RXN-10844: 2-imino-3-(7-chloroindol-3-yl)propanoate ammonia-lyase (dichlorochromopyrrolate-forming) | 2 2-imino-3-(7-chloro-indol-3-yl)propanoate: C11H9N2O2Cl -> dichlorochromopyrrolate: C22H11N3O4Cl2 + ammonia: H3N + 4 H+: H | CCO-CYTOSOL | - | - | -
_5.1.3.20-RXN: 5.1.3.20-RXN | ADP-D-glycero-beta-D-manno-heptose: C17H25N5O16P2 -> ADP-L-glycero-beta-D-manno-heptose: C17H25N5O16P2 | CCO-CYTOSOL | - | - | -
_5.3.3.10-RXN: 5.3.3.10-RXN | 5-carboxymethyl-2-hydroxymuconate: C8H5O7 -> 5-carboxy-2-oxohept-3-enedioate: C8H5O7 | CCO-CYTOSOL | - | - | -
_5.4.99.14-RXN: 5.4.99.14-RXN | 4-methylmuconolactone: C7H7O4 -> 3-methylmuconolactone: C7H7O4 | CCO-CYTOSOL | - | - | -
_5.4.99.17-RXN: 5.4.99.17-RXN | squalene: C30H50 -> hop-22(29)-ene: C30H50 | CCO-CYTOSOL | - | - | -
TRNA-PSEUDOURIDINE-SYNTHASE-I-RXN: PSUI | a tRNA uridine38-40: -> a tRNA pseudouridine38-40: | CCO-CYTOSOL | - | - | -
RXN-11833: 16S PsiI516 synthase | a 16S rRNA uridine516: -> a 16S rRNA pseudouridine516: | CCO-CYTOSOL | - | - | -
RXN-11834: 23S rRNA pseudouridine2457 synthase | a 23S rRNA uridine2457: -> a 23S rRNA pseudouridine2457: | CCO-CYTOSOL | - | - | -
RXN-11835: 23S rRNA pseudouridine2604 synthase | a 23S rRNA uridine2604: -> a 23S rRNA pseudouridine2604: | CCO-CYTOSOL | - | - | -
RXN-11836: 23S rRNA pseudouridine2605 synthase | a 23S rRNA uridine2605: -> a 23S rRNA pseudouridine2605: | CCO-CYTOSOL | - | - | -
RXN-11842: Pus9p | a tRNA uridine32: -> a tRNA pseudouridine32: | CCO-CYTOSOL | - | - | -
RXN-11843: 23S RNA PSI746 synthase | a 23S rRNA uridine746: -> a 23S rRNA pseudouridine746: | CCO-CYTOSOL | - | - | -
_2-METHYLENEGLUTARATE-MUTASE-RXN: 2-METHYLENEGLUTARATE-MUTASE-RXN | 2-methyleneglutarate: C6H6O4 -> (R)-3-methylitaconate: C6H6O4 | CCO-CYTOSOL | - | - | -
RXN-11953[CCO-IN]-SoxZY-S-Thiocysteine/Cytochromes-C-Oxidized/WATER//SoxZY-Thiocysteine-Sulfate/Cytochromes-C-Reduced.108. | [a SoxZY protein]-S-thiocysteine: + 6 an oxidized cytochrome c: + 3 H2O: H2O -> [a SoxZY protein]-thiocysteine-sulfate: + 6 a reduced cytochrome c: | CCO-IN | - | - | -
RXN-12364 | 2 2,2+-azino-bis-(3-ethylbenzothiazoline-6-sulfonate): C18H16N4O6S4 -> 2 2,2+-azino-bis-(3-ethylbenzothiazoline-6-sulfonate) radical cation: C18H17N4O6S4 + e-: | CCO-CYTOSOL | - | - | -
RXN0-1281 | a tRNA: -> tRNA containing 5,6-dihydrouridine: | CCO-CYTOSOL | - | - | -
RXN-8349 | stearidonate: C18H27O2 -> eicosatetraenoate: C20H31O2 | CCO-CYTOSOL | - | - | -
HYALURONATE-LYASE-RXN_REVERSE | 4-deoxy-beta-D-gluc-4-enuronosyl-(1,3)-N-acetyl-D-galactosamine: C14H20NO11 -> hyaluronan: | CCO-CYTOSOL | - | - | -
ARACHIDONATE-15-LIPOXYGENASE-RXN_REVERSE | (5Z,8Z,11Z,13E)-(15S)-15-hydroperoxyicosa-5,8,11,13-tetraenoate: C20H31O4 -> oxygen: O2 + arachidonate: C20H31O2 | CCO-CYTOSOL | - | - | -
RXN0-5228_REVERSE | L-Ala-L-Glu: C8H13N2O5 -> L-Ala-D-Glu: C8H13N2O5 | CCO-CYTOSOL | - | - | -
ALPHA-PINENE-OXIDE-DECYCLASE-RXN_REVERSE | (Z)-2-methyl-5-isopropylhexa-2,5-dienal: C10H16O -> alpha-pinene-oxide: C10H16O | CCO-CYTOSOL | - | - | -
GLUCUROISOM-RXN_REVERSE | D-fructuronate: C6H9O7 -> D-glucuronate: C6H9O7 | CCO-CYTOSOL | - | - | -
RXN-7931_REVERSE | 2-trans-dodecenoyl-CoA: C33H52N7O17P3S -> 3-cis-dodecenoyl-CoA: C33H52N7O17P3S | CCO-CYTOSOL | - | - | -
RXN-8863_REVERSE | 10-deacetyl-2-debenzoylbaccatin III: C22H32O9 -> 10beta,14beta-dihydroxytaxa-4(20),11-dien-5alpha-yl acetate: C22H34O4 | CCO-CYTOSOL | - | - | -
RXN-9797_REVERSE | (25S)-3alpha,7alpha,12alpha-trihydroxy-5beta-cholestanoyl-CoA: C48H76N7O20P3S -> (25R)-3alpha,7alpha,12alpha-trihydroxy-5beta-cholestanoyl-CoA: C48H76N7O20P3S | CCO-CYTOSOL | - | - | -
RXN-12847_REVERSE | delta-amyrin: C30H50O -> (3S)-2,3-epoxy-2,3-dihydrosqualene: C30H50O | CCO-CYTOSOL | - | - | -
RXN-12326: (3S)-2,3-epoxy-2,3-dihydrosqualene mutase (cyclizing, tirucalla-7,24-dien-3beta-ol-forming) | (3S)-2,3-epoxy-2,3-dihydrosqualene: C30H50O -> tirucalla-7,24-diene-3beta-ol: C30H50O | CCO-CYTOSOL | - | - | -
RXN-12841: (3S)-2,3-epoxy-2,3-dihydrosqualene mutase (cyclizing, shionone-forming) | (3S)-2,3-epoxy-2,3-dihydrosqualene: C30H50O <-> shionone: C30H50O | CCO-CYTOSOL | - | - | -
RXN-12841_REVERSE | shionone: C30H50O -> (3S)-2,3-epoxy-2,3-dihydrosqualene: C30H50O | CCO-CYTOSOL | - | - | -
RXN-12843: (3S)-2,3-epoxy-2,3-dihydrosqualene mutase (cyclizing, achilleol-B-forming) | (3S)-2,3-epoxy-2,3-dihydrosqualene: C30H50O <-> achilleol B: C30H50O | CCO-CYTOSOL | - | - | -
RXN-12843_REVERSE | achilleol B: C30H50O -> (3S)-2,3-epoxy-2,3-dihydrosqualene: C30H50O | CCO-CYTOSOL | - | - | -
RXN-12844: (3S)-2,3-epoxy-2,3-dihydrosqualene mutase (cyclizing, baccharis-oxide-forming) | (3S)-2,3-epoxy-2,3-dihydrosqualene: C30H50O <-> baccharis oxide: C30H50O | CCO-CYTOSOL | - | - | -
RXN-12844_REVERSE | baccharis oxide: C30H50O -> (3S)-2,3-epoxy-2,3-dihydrosqualene: C30H50O | CCO-CYTOSOL | - | - | -
RXN-12846_REVERSE | beta-seco-amyrin: C30H50O -> (3S)-2,3-epoxy-2,3-dihydrosqualene: C30H50O | CCO-CYTOSOL | - | - | -
RXN-9983_REVERSE | (1E,3E)-4-hydroxybuta-1,3-diene-1,2,4-tricarboxylate: C7H3O7 -> (1E)-4-oxobut-1-ene-1,2,4-tricarboxylate: C7H3O7 | CCO-CYTOSOL | - | - | -
RXN-8986_REVERSE | 2-hydroxy-2-(hydroxymethyl)-2H-pyran-3(6H)-one: C6H8O4 -> H+: H + 1,5-anhydro-4-deoxy-D-glycero-hex-3-en-2-ulose: C6H7O4 | CCO-CYTOSOL | - | - | -
QUEUOSINE-TRNA-RIBOSYLTRANSFERASE-RXN_REVERSE | a tRNA containing GUN anticodon with quenosine at position 34: + guanine: C5H5N5O -> guanine at position 34 of a bacterial tRNA: + queuine: C12H14N5O3 | CCO-CYTOSOL | - | - | -
XYLISOM-RXN_REVERSE | D-xylulose: C5H10O5 -> D-xylose: C5H10O5 | CCO-CYTOSOL | - | - | -
GALACTUROISOM-RXN_REVERSE | D-tagaturonate: C6H9O7 -> D-galacturonate: C6H9O7 | CCO-CYTOSOL | - | - | -
IMPCYCLOHYDROLASE-RXN_REVERSE | phosphoribosyl-formamido-carboxamide: C10H13N4O9P -> H2O: H2O + IMP: C10H11N4O8P | CCO-CYTOSOL | - | - | -
RXN-12845_REVERSE | alpha-seco-amyrin: C30H50O -> (3S)-2,3-epoxy-2,3-dihydrosqualene: C30H50O | CCO-CYTOSOL | - | - | -
D-LYXOSE-KETOL-ISOMERASE-RXN_REVERSE | D-xylulose: C5H10O5 -> alpha-D-lyxopyranose: C5H10O5 | CCO-CYTOSOL | - | - | -
DEOXYGUANPHOSPHOR-RXN_REVERSE | deoxyribose-1-phosphate: C5H9O7P + guanine: C5H5N5O -> phosphate: HO4P + deoxyguanosine: C10H13N5O4 | CCO-CYTOSOL | - | - | -
ACETOIN-RACEMASE-RXN_REVERSE | (R)-acetoin: C4H8O2 -> (S)-acetoin: C4H8O2 | CCO-CYTOSOL | - | - | -
ARACHIDONATE-12-LIPOXYGENASE-RXN_REVERSE | (5Z,8Z,10E,14Z)-(12S)-12-hydroperoxyicosa-5,8,10,14-tetraenoate: C20H31O4 -> oxygen: O2 + arachidonate: C20H31O2 | CCO-CYTOSOL | - | - | -
RXN-12842_REVERSE | parkeol: C30H50O -> (3S)-2,3-epoxy-2,3-dihydrosqualene: C30H50O | CCO-CYTOSOL | - | - | -
RXN0-5304_REVERSE | beta-D-ribopyranose: C5H10O5 -> beta-D-ribofuranose: C5H10O5 | CCO-CYTOSOL | - | - | -
RXN0-4841_REVERSE | psicoselysine: C12H25N2O7 -> D-fructosyl-L-lysine: C12H25N2O7 | CCO-CYTOSOL | - | - | -
THROMBOXANE-A-SYNTHASE-RXN_REVERSE | thromboxane A2: C20H31O5 -> prostaglandin-H2: C20H31O5 | CCO-CYTOSOL | - | - | -
ALLANTOIN-RACEMASE-RXN_REVERSE | R-allantoin: C4H6N4O3 -> S-allantoin: C4H6N4O3 | CCO-CYTOSOL | - | - | -
RXN-12775_REVERSE | (+)-caryolan-1-ol: C15H26O -> H2O: H2O + (+)-beta-caryophyllene: C15H24 | CCO-CYTOSOL | - | - | -
LACTOSE-6-PHOSPHATE-ISOMERASE-RXN_REVERSE | tagatose-6-phosphate: C6H11O9P -> D-galactose 6-phosphate: C6H11O9P | CCO-CYTOSOL | - | - | -
THIAMIN-PYRIDINYLASE-RXN_REVERSE | heteropyrithiamine: C11H13N4 + 4-methyl-5-(beta-hydroxyethyl)thiazole: C6H9NOS -> thiamin: C12H17N4OS + pyridine: C5H5N | CCO-CYTOSOL | - | - | -
ARACHIDONATE-8-LIPOXYGENASE-RXN_REVERSE | (5Z,9E,11Z,14Z)-(8R)-8-hydroperoxyicosa-5,9,11,14-tetraenoate: C20H31O4 -> oxygen: O2 + arachidonate: C20H31O2 | CCO-CYTOSOL | - | - | -
FARNESOL-2-ISOMERASE-RXN_REVERSE | 2-cis,6-trans-farnesol: C15H26O -> (2E,6E)-farnesol: C15H26O | CCO-CYTOSOL | - | - | -
RXN-12327_REVERSE | cucurbitadienol: C30H50O -> (3S)-2,3-epoxy-2,3-dihydrosqualene: C30H50O | CCO-CYTOSOL | - | - | -
RXN0-5298_REVERSE | beta-L-fucose: C6H12O5 -> alpha-L-fucose: C6H12O5 | CCO-CYTOSOL | - | - | -
_3.2.1.127-RXN: 3.2.1.127-RXN | an immunoglobulin G glycopeptide: <-> fragments of immunoglobuline G glycopeptide: + alpha-L-fucose: C6H12O5 | CCO-CYTOSOL | - | - | -
_3.2.1.127-RXN_REVERSE: 3.2.1.127-RXN_REVERSE | alpha-L-fucose: C6H12O5 + fragments of immunoglobuline G glycopeptide: -> an immunoglobulin G glycopeptide: | CCO-CYTOSOL | - | - | -
D-LYSINE-56-AMINOMUTASE-RXN_REVERSE | 2,5-diaminohexanoate: C6H15N2O2 -> D-lysine: C6H15N2O2 | CCO-CYTOSOL | - | - | -
RXN-8870_REVERSE | 10-deacetyl-2-debenzoylbaccatin III: C22H32O9 -> taxa-4(20),11-dien-5alpha,13alpha-diol: C20H32O2 | CCO-CYTOSOL | - | - | -
RHAMNISOM-RXN_REVERSE | L-rhamnulose: C6H12O5 -> L-rhamnose: C6H12O5 | CCO-CYTOSOL | - | - | -
RXN-12757_REVERSE | (5S,8R,9Z,12Z)-5,8-dihydroxy-9,12-octadecadienoate: C18H31O4 -> (8R,9Z,12Z)-8-hydroperoxy-9,12-octadecadienoate: C18H31O4 | CCO-CYTOSOL | - | - | -
RXN-12758: (8R,9Z,12Z)-8-hydroperoxy-9,12-octadecadienoate mutase ((7S,8S,9Z,12Z)-7,8-dihydroxy-9,12-octadecadienoate-forming) | (8R,9Z,12Z)-8-hydroperoxy-9,12-octadecadienoate: C18H31O4 <-> (7S,8S,9Z,12Z)-7,8-dihydroxy-9,12-octadecadienoate: C18H31O4 | CCO-CYTOSOL | - | - | -
RXN-12758_REVERSE | (7S,8S,9Z,12Z)-7,8-dihydroxy-9,12-octadecadienoate: C18H31O4 -> (8R,9Z,12Z)-8-hydroperoxy-9,12-octadecadienoate: C18H31O4 | CCO-CYTOSOL | - | - | -
RXN-12756_REVERSE | (8R,9Z,12Z)-8-hydroperoxy-9,12-octadecadienoate: C18H31O4 -> linoleate: C18H31O2 + oxygen: O2 | CCO-CYTOSOL | - | - | -
RXN-12549_REVERSE | an all-trans-retinol-(plasma-retinol-binding-protein): -> all-trans-retinol: C20H30O + a plasma retinol-binding protein: | CCO-CYTOSOL | - | - | -
RXN-12330_REVERSE | camelliol C: C30H50O -> (3S)-2,3-epoxy-2,3-dihydrosqualene: C30H50O | CCO-CYTOSOL | - | - | -
RXN-12840_REVERSE | dTDP-3-dehydro-6-deoxy-alpha-D-glucopyranose: C16H22N2O15P2 -> dTDP-4-dehydro-6-deoxy-alpha-D-glucose: C16H22N2O15P2 | CCO-CYTOSOL | - | - | -
RXN-11093_REVERSE | mycobacterial arabinogalactan containing alpha(1-3) and beta(1-2) arabinofuran linkages: C484H786NO358P2 + 6 omega, mono-trans, poly-cis-decaprenyl phosphate: C50H81O4P -> mycobacterial arabinogalactan containing extended alpha(1-3) arabinofuran linkages: C519H842NO386P2 + 6 decaprenyl-phosphoryl-beta-D-arabinofuranose: C55H90O8P | CCO-CYTOSOL | - | - | -
INDOLE-23-DIOXYGENASE-RXN_REVERSE | 2-formylaminobenzaldehyde: C8H7NO2 -> oxygen: O2 + indole: C8H7N | CCO-CYTOSOL | - | - | -
RXN0-5391_REVERSE | 3,5-tetradecadienoyl-CoA: C35H54N7O17P3S -> 2-trans,5-cis-tetradecadienoyl-CoA: C35H54N7O17P3S | CCO-CYTOSOL | - | - | -
FUCISOM-RXN_REVERSE | L-fuculose: C6H12O5 -> L-fucose: C6H12O5 | CCO-CYTOSOL | - | - | -
LYXISOM-RXN_REVERSE | L-xylulose: C5H10O5 -> beta-L-lyxopyranose: C5H10O5 | CCO-CYTOSOL | - | - | -
SEDOBISALDOL-RXN_REVERSE | D-sedoheptulose-1,7-bisphosphate: C7H12O13P2 -> dihydroxyacetone phosphate: C3H5O6P + D-erythrose-4-phosphate: C4H7O7P | CCO-CYTOSOL | - | - | -
RXN-12099_REVERSE | glutinol: C30H50O -> (3S)-2,3-epoxy-2,3-dihydrosqualene: C30H50O | CCO-CYTOSOL | - | - | -
RXN-11042_REVERSE | dimethyl diselenide: C2H6Se2 -> selenocysteine: C3H6NO2Se | CCO-CYTOSOL | - | - | -
PHENYLPYRUVATE-TAUTOMERASE-RXN_REVERSE | enol-phenylpyruvate: C9H7O3 -> keto-phenylpyruvate: C9H7O3 | CCO-CYTOSOL | - | - | -
RXN-12102_REVERSE | multiflorenol: C30H50O -> (3S)-2,3-epoxy-2,3-dihydrosqualene: C30H50O | CCO-CYTOSOL | - | - | -
RXN-8172_REVERSE | 2-keto-6-aminocaproate: C6H11NO3 -> H2O: H2O + H+: H + delta1-piperideine-2-carboxylate: C6H8NO2 | CCO-CYTOSOL | - | - | -
RXN-9193_REVERSE | neral: C10H16O -> geranial: C10H16O | CCO-CYTOSOL | - | - | -
RXN-12329_REVERSE | (17Z)-protosta-17(20),24-dien-3beta-ol: C30H50O -> (3S)-2,3-epoxy-2,3-dihydrosqualene: C30H50O | CCO-CYTOSOL | - | - | -
RXN-12103_REVERSE | isomultiflorenol: C30H50O -> (3S)-2,3-epoxy-2,3-dihydrosqualene: C30H50O | CCO-CYTOSOL | - | - | -
H2NTPEPIM-RXN_REVERSE | 7,8-dihydromonapterin triphosphate: C9H12N5O13P3 -> 7,8-dihydroneopterin triphosphate: C9H12N5O13P3 | CCO-CYTOSOL | - | - | -
_4.2.3.12-RXN: 4.2.3.12-RXN | 7,8-dihydroneopterin triphosphate: C9H12N5O13P3 -> H+: H + PPPi: O10P3 + 6-pyruvoyl tetrahydropterin: C9H11N5O3 | CCO-CYTOSOL | - | - | -
RIBOFLAVINASE-RXN_REVERSE | lumichrome: C12H10N4O2 + D-ribitol: C5H12O5 -> H2O: H2O + riboflavin: C17H19N4O6 + H+: H | CCO-CYTOSOL | - | - | -
RXN-9905_REVERSE | 3-chloro-5-methyl-muconolactone: C7H6O4Cl -> 4-chloro-2-methyl-cis,cis-muconate: C7H5O4Cl + H+: H | CCO-CYTOSOL | - | - | -
TYROSINE-23-AMINOMUTASE-RXN_REVERSE | 3-amino-3-(4-hydroxyphenyl)propanoate: C9H11NO3 -> L-tyrosine: C9H11NO3 | CCO-CYTOSOL | - | - | -
RXN-12101_REVERSE | friedelin: C30H50O -> (3S)-2,3-epoxy-2,3-dihydrosqualene: C30H50O | CCO-CYTOSOL | - | - | -
UDP-GLUCURONATE-5-EPIMERASE-RXN_REVERSE | UDP-L-iduronate: C15H19N2O18P2 -> UDP-D-glucuronate: C15H19N2O18P2 | CCO-CYTOSOL | - | - | -
RXN-12291_REVERSE | a holo carbon monoxide dehydrogenase: -> Ni2+: Ni + an apo carbon monoxide dehydrogenase: | CCO-CYTOSOL | - | - | -
RXN0-303_REVERSE | D-allulose-6-phosphate: C6H11O9P -> D-allose-6-phosphate: C6H11O9P | CCO-CYTOSOL | - | - | -
VICIANIN-BETA-GLUCOSIDASE-RXN_REVERSE | vicianose: C11H20O10 + mandelonitrile: C8H7NO -> H2O: H2O + R-vicianin: C19H25NO10 | CCO-CYTOSOL | - | - | -
LINOLEATE-ISOMERASE-RXN_REVERSE | 9-cis,11-trans-octadecadienoate: C18H31O2 -> linoleate: C18H31O2 | CCO-CYTOSOL | - | - | -
RXN-12761_REVERSE | (8E,10R,12Z)-10-hydroperoxyoctadeca-8,12-dienoate: C18H31O4 -> linoleate: C18H31O2 + oxygen: O2 | CCO-CYTOSOL | - | - | -
RXN-11250 | 4-[(4E,6E)-3-oxo-7-phenylhepta-4,6-dien-1-yl]cyclohexa-3,5-diene-1,2-dione: C19H16O3 <-> anigorufone: C19H11O2 | CCO-CYTOSOL | - | - | -
RXN-11250_REVERSE | anigorufone: C19H11O2 -> 4-[(4E,6E)-3-oxo-7-phenylhepta-4,6-dien-1-yl]cyclohexa-3,5-diene-1,2-dione: C19H16O3 | CCO-CYTOSOL | - | - | -
RXN-11249 | 1-phenyl-7-(3,4-dihydroxyphenyl)-hepta-1,3-dien-5-one: C19H18O3 <-> 4-[(4E,6E)-3-oxo-7-phenylhepta-4,6-dien-1-yl]cyclohexa-3,5-diene-1,2-dione: C19H16O3 | CCO-CYTOSOL | - | - | -
RXN-11249_REVERSE | 4-[(4E,6E)-3-oxo-7-phenylhepta-4,6-dien-1-yl]cyclohexa-3,5-diene-1,2-dione: C19H16O3 -> 1-phenyl-7-(3,4-dihydroxyphenyl)-hepta-1,3-dien-5-one: C19H18O3 | CCO-CYTOSOL | - | - | -
RXN-9213: Cinchoninone epimerase | cinchonidinone: C19H20N2O <-> cinchoninone: C19H20N2O | CCO-CYTOSOL | - | - | -
RXN-9213_REVERSE | cinchoninone: C19H20N2O -> cinchonidinone: C19H20N2O | CCO-CYTOSOL | - | - | -
RXN-9313 | t-anethole: C10H12O <-> isoeugenol: C10H12O2 | CCO-CYTOSOL | - | - | -
RXN-9313_REVERSE | isoeugenol: C10H12O2 -> t-anethole: C10H12O | CCO-CYTOSOL | - | - | -
RXN-9387 | L-5-benzyl-hydantoin: C10H10N2O2 <-> D-5-benzyl-hydantoin: C10H10N2O2 | CCO-CYTOSOL | - | - | -
RXN-9387_REVERSE | D-5-benzyl-hydantoin: C10H10N2O2 -> L-5-benzyl-hydantoin: C10H10N2O2 | CCO-CYTOSOL | - | - | -
RXN0-2281 | selenophosphate: HO3PSe + tRNA containing 5-methylaminomethyl-2-thiouridylate: -> unknown: + tRNA containing 5-methylaminomethyl-2-selenouridine: | CCO-CYTOSOL | - | - | -
RXN0-2606 | an unstable RecA filament-DNA complex: <-> a stabilized RecA filament-DNA complex: | CCO-CYTOSOL | - | - | -
RXN0-2606_REVERSE | a stabilized RecA filament-DNA complex: -> an unstable RecA filament-DNA complex: | CCO-CYTOSOL | - | - | -
RXN0-2625 | a mismatched DNA base pair: <-> a properly matched DNA base pair: | CCO-CYTOSOL | - | - | -
RXN0-2625_REVERSE | a properly matched DNA base pair: -> a mismatched DNA base pair: | CCO-CYTOSOL | - | - | -
RXN0-2661 | DNA with G-A mismatch: <-> DNA with removed adenine mismatch leaving an AP site: | CCO-CYTOSOL | - | - | -
RXN0-2661_REVERSE | DNA with removed adenine mismatch leaving an AP site: -> DNA with G-A mismatch: | CCO-CYTOSOL | - | - | -
_3.6.3.10-RXN: 3.6.3.10-RXN | ATP: C10H12N5O13P3 [CCO-IN] + H2O: H2O [CCO-IN] + H+: H [CCO-IN] + K+: K [CCO-OUT] -> ADP: C10H12N5O10P2 [CCO-IN] + phosphate: HO4P [CCO-IN] + H+: H [CCO-IN] + K+: K [CCO-IN] + H+: H [CCO-IN] | several | - | - | -
CAIE-RXN | pre-cofactor: <-> cofactor: | CCO-CYTOSOL | - | - | -
CAIE-RXN_REVERSE | cofactor: -> pre-cofactor: | CCO-CYTOSOL | - | - | -
RXN-11848: 2-heptyl-4(1H)-quinolone synthase | 2-aminobenzoyl-CoA: C28H37N8O17P3S + a 3-oxo-decanoyl-[acp]: -> 2-heptyl-4(1H)-quinolone: C16H21NO + CO2: CO2 + a holo-[acp]: + coenzyme A: C21H32N7O16P3S | CCO-CYTOSOL | - | - | -
RXN-12948 | quinolin-2-ol: C9H7NO -> quinolin-2(1H)-one: C9H7NO | CCO-CYTOSOL | - | - | -
RXN-3241 | 2-oxindole-3-acetate: C10H8NO3 <-> a 2-oxindole-3-acetyl-hexose: C16H19NO8 | CCO-CYTOSOL | - | - | -
RXN-3241_REVERSE | a 2-oxindole-3-acetyl-hexose: C16H19NO8 -> 2-oxindole-3-acetate: C10H8NO3 | CCO-CYTOSOL | - | - | -
RXN-8345 | a lipid gamma-linolenoyl group: <-> di-homo-gamma-linolenate: C20H33O2 | CCO-CYTOSOL | - | - | -
RXN-8345_REVERSE | di-homo-gamma-linolenate: C20H33O2 -> a lipid gamma-linolenoyl group: | CCO-CYTOSOL | - | - | -
RXN-9147 | valienone-7-phosphate: C7H9O8P + validone-7-phosphate: C7H11O8P -> validoxylamine A: C14H25NO8 | CCO-CYTOSOL | - | - | -
RXN-9955: (-)-menthone,NADPH:oxygen oxidoreductase | a 3-isopropenyl-4-hydroxy-hexano-6-lactone: C10H16O3 -> a 3-isopropenyl-6-oxoheptanoate: C10H16O3 | CCO-CYTOSOL | - | - | -
RXN-12508: 2-(alpha-hydroxyethyl)-TPP:[dihydrolipoyllysine-residue acetyltransferase]-lipoyllysine acetyltransferase | 2-(alpha-hydroxyethyl)thiamine diphosphate: C14H20N4O8P2S + a [pyruvate dehydrogenase E2 protein] N6-(lipoyl)lysine: -> a [pyruvate dehydrogenase E2 protein] N6-(S-acetyldihydrolipoyl)lysine: + thiamin diphosphate: C12H16N4O7P2S | CCO-CYTOSOL | - | - | -
_2.3.1.56-RXN: 2.3.1.56-RXN | N-hydroxy-4-acetylaminobiphenyl: C14H13NO2 + N-hydroxy-4-aminobiphenyl: C12H11NO <-> N-hydroxy-4-aminobiphenyl: C12H11NO + N-acetoxy-4-aminobiphenyl: C14H13NO2 | CCO-CYTOSOL | - | - | -
_2.3.1.56-RXN_REVERSE: 2.3.1.56-RXN_REVERSE | N-acetoxy-4-aminobiphenyl: C14H13NO2 + N-hydroxy-4-aminobiphenyl: C12H11NO -> N-hydroxy-4-acetylaminobiphenyl: C14H13NO2 + N-hydroxy-4-aminobiphenyl: C12H11NO | CCO-CYTOSOL | - | - | -
RXN0-5514: 1-acylglycerol-3-phosphate O-acyltransferase | a 2,3,4-saturated 2-lysophosphatidate: + a 2,3,4-saturated fatty acyl-[acp]: -> a 2,3,4-saturated L-phosphatidate: + a holo-[acp]: | CCO-CYTOSOL | - | - | -
AGARITINE-GAMMA-GLUTAMYLTRANSFERASE-RXN: (gamma-L-glutamyl)-1-N-(4-hydroxymethylphenyl)hydrazine:(acceptor) gamma-glutamyltransferase | agaritine: C12H17N3O4 + a non-glutamylated glutamyl acceptor: <-> a gamma-glutamylated glutamyl acceptor: + 4-hydroxymethylphenylhydrazine: C7H10N2O | CCO-CYTOSOL | - | - | -
AGARITINE-GAMMA-GLUTAMYLTRANSFERASE-RXN_REVERSE | 4-hydroxymethylphenylhydrazine: C7H10N2O + a gamma-glutamylated glutamyl acceptor: -> a non-glutamylated glutamyl acceptor: + agaritine: C12H17N3O4 | CCO-CYTOSOL | - | - | -
_2.4.1.207-RXN: 2.4.1.207-RXN | a donor xyloglucan: + an acceptor Xyloglucan: <-> a donor Xyloglucan with cleaved xyloglucanyl segment: + an acceptor xyloglucan with xyloglucanyl segment: | CCO-CYTOSOL | - | - | -
_2.4.1.207-RXN_REVERSE: 2.4.1.207-RXN_REVERSE | a donor Xyloglucan with cleaved xyloglucanyl segment: + an acceptor xyloglucan with xyloglucanyl segment: -> an acceptor Xyloglucan: + a donor xyloglucan: | CCO-CYTOSOL | - | - | -
_2.4.1.243-RXN: 2.4.1.243-RXN | [1-beta-D-fructofuranosyl-(2-1)-](n)alpha-D-glucopyranoside: + [1-beta-D-fructofuranosyl-(2-1)-](n)alpha-D-glucopyranoside: <-> [1-beta-D-fructofuranosyl-(2-1)-](n)alpha-D-glucopyranoside: + [1-beta-D-fructofuranosyl-(2-1)-](n) beta-D-fructofuranosyl-(2-6)-alpha-D-glucopyranoside: | CCO-CYTOSOL | - | - | -
_2.4.1.243-RXN_REVERSE: 2.4.1.243-RXN_REVERSE | [1-beta-D-fructofuranosyl-(2-1)-](n)alpha-D-glucopyranoside: + [1-beta-D-fructofuranosyl-(2-1)-](n) beta-D-fructofuranosyl-(2-6)-alpha-D-glucopyranoside: -> [1-beta-D-fructofuranosyl-(2-1)-](n)alpha-D-glucopyranoside: | CCO-CYTOSOL | - | - | -
RXN0-5131 | an insertion sequence element IS30: <-> an insertion sequence IS30 with integrated transposon: | CCO-CYTOSOL | - | - | -
RXN0-5131_REVERSE | an insertion sequence IS30 with integrated transposon: -> an insertion sequence element IS30: | CCO-CYTOSOL | - | - | -
PGLYCEROLTRANSII-RXN[CCO-CYTOSOL]-MDO-6-Glycerophospho-D-Glucoses/MDO-D-Glucoses//MDO-D-Glucoses/MDO-6-Glycerophospho-D-Glucoses.108. | an MDO-6-(glycerophospho)-D-glucose: + an MDO-O-glucose: <-> an MDO-O-glucose: + an MDO-6-(glycerophospho)-D-glucose: | CCO-CYTOSOL | - | - | -
PGLYCEROLTRANSII-RXN[CCO-CYTOSOL]-MDO-6-Glycerophospho-D-Glucoses/MDO-D-Glucoses//MDO-D-Glucoses/MDO-6-Glycerophospho-D-Glucoses.108._REVERSE | an MDO-O-glucose: + an MDO-6-(glycerophospho)-D-glucose: -> an MDO-O-glucose: + an MDO-6-(glycerophospho)-D-glucose: | CCO-CYTOSOL | - | - | -
_2.9.1.1-RXN: 2.9.1.1-RXN | selenophosphate: HO3PSe + L-seryl-tRNAsec: -> phosphate: HO4P + L-selenocysteinyl-tRNAsec: + H+: H | CCO-CYTOSOL | - | - | -
RXN0-2622 | DNA with lesion: <-> DNA with lesion resolved through Rec-mediated pathway: | CCO-CYTOSOL | - | - | -
RXN0-2622_REVERSE | DNA with lesion resolved through Rec-mediated pathway: -> DNA with lesion: | CCO-CYTOSOL | - | - | -
RXN0-2621 | DNA with lesion: <-> DNA without lesion: | CCO-CYTOSOL | - | - | -
RXN0-2621_REVERSE | DNA without lesion: -> DNA with lesion: | CCO-CYTOSOL | - | - | -
_3.1.21.1-RXN: 3.1.21.1-RXN | a double stranded DNA: <-> a 5+-phosphooligonucleotide: + a 5+ phosphodinucleotide: | CCO-PERI-BAC | - | - | -
_3.1.21.1-RXN_REVERSE: 3.1.21.1-RXN_REVERSE | a 5+-phosphooligonucleotide: + a 5+ phosphodinucleotide: -> a double stranded DNA: | CCO-PERI-BAC | - | - | -
_3.1.22.4-RXN: 3.1.22.4-RXN | DNA combined with exogenous DNA to form a recombinational junction: <-> resolution of recombinational junction formation of two intact strands: | CCO-CYTOSOL | - | - | -
_3.1.22.4-RXN_REVERSE: 3.1.22.4-RXN_REVERSE | resolution of recombinational junction formation of two intact strands: -> DNA combined with exogenous DNA to form a recombinational junction: | CCO-CYTOSOL | - | - | -
_3.1.22.5-RXN: 3.1.22.5-RXN | a supercoiled DNA: <-> a linear DNA duplexes: | CCO-CYTOSOL | - | - | -
_3.1.22.5-RXN_REVERSE: 3.1.22.5-RXN_REVERSE | a linear DNA duplexes: -> a supercoiled DNA: | CCO-CYTOSOL | - | - | -
RXN0-6526 | 23S rRNA: <-> 2 a single-stranded RNA: | CCO-PERI-BAC | - | - | -
RXN0-6527 | an rRNA: <-> 2 a single-stranded RNA: | CCO-PERI-BAC | - | - | -
_3.1.27.6-RXN: 3.1.27.6-RXN | an mRNA: <-> 2 a single-stranded RNA: | CCO-PERI-BAC | - | - | -
RXN0-6527_REVERSE | 2 a single-stranded RNA: -> an rRNA: | CCO-PERI-BAC | - | - | -
RXN0-6526_REVERSE | 2 a single-stranded RNA: -> 23S rRNA: | CCO-PERI-BAC | - | - | -
_3.1.27.6-RXN_REVERSE: 3.1.27.6-RXN_REVERSE | 2 a single-stranded RNA: -> an mRNA: | CCO-PERI-BAC | - | - | -
_3.1.27.10-RXN: 3.1.27.10-RXN | 28S-rRNA: <-> a 28S rRNA fragments: | CCO-CYTOSOL | - | - | -
_3.2.2.22-RXN: 3.2.2.22-RXN | 28S-rRNA: <-> a 28S rRNA fragments: | CCO-CYTOSOL | - | - | -
_3.1.27.10-RXN_REVERSE: 3.1.27.10-RXN_REVERSE | a 28S rRNA fragments: -> 28S-rRNA: | CCO-CYTOSOL | - | - | -
_3.2.2.22-RXN_REVERSE: 3.2.2.22-RXN_REVERSE | a 28S rRNA fragments: -> 28S-rRNA: | CCO-CYTOSOL | - | - | -
_3.2.1.124-RXN: 3.2.1.124-RXN | a KDO containing capsular polysaccharide: <-> a tetrasaccharide comprising two repeating units: | CCO-CYTOSOL | - | - | -
_3.2.1.124-RXN_REVERSE: 3.2.1.124-RXN_REVERSE | a tetrasaccharide comprising two repeating units: -> a KDO containing capsular polysaccharide: | CCO-CYTOSOL | - | - | -
_3.2.1.129-RXN: 3.2.1.129-RXN | polysialic acid: <-> fragments of polysialic acid: | CCO-CYTOSOL | - | - | -
_3.2.1.129-RXN_REVERSE: 3.2.1.129-RXN_REVERSE | fragments of polysialic acid: -> polysialic acid: | CCO-CYTOSOL | - | - | -
_3.2.1.130-RXN: 3.2.1.130-RXN | GlcMan9(GlcNAc)2: <-> GlcMan8(GlcNAc)2: + Glcalpha1-3Man: | CCO-CYTOSOL | - | - | -
_3.2.1.130-RXN_REVERSE: 3.2.1.130-RXN_REVERSE | GlcMan8(GlcNAc)2: + Glcalpha1-3Man: -> GlcMan9(GlcNAc)2: | CCO-CYTOSOL | - | - | -
_3.2.1.152-RXN: 3.2.1.152-RXN | a alpha-D-mannosyl-(1-6)-beta-D-mannosyl-(1-4)-beta-D N-acetylglucosaminyl-(1-4)-beta-D-N-acetylglucosaminyl-[glycoprotein]: <-> a beta-D-N acetylglucosaminyl-(1-4)-beta-D-N-acetylglucosaminyl-[glycoprotein]: + alpha-D-mannosyl-(1-6)-D-mannose: C12H22O11 | CCO-CYTOSOL | - | - | -
_3.2.1.152-RXN_REVERSE: 3.2.1.152-RXN_REVERSE | a beta-D-N acetylglucosaminyl-(1-4)-beta-D-N-acetylglucosaminyl-[glycoprotein]: + alpha-D-mannosyl-(1-6)-D-mannose: C12H22O11 -> a alpha-D-mannosyl-(1-6)-beta-D-mannosyl-(1-4)-beta-D N-acetylglucosaminyl-(1-4)-beta-D-N-acetylglucosaminyl-[glycoprotein]: | CCO-CYTOSOL | - | - | -
_3.2.1.44-RXN: 3.2.1.44-RXN | fucoidan: <-> a sulfated oligosaccharide: | CCO-CYTOSOL | - | - | -
_3.2.1.44-RXN_REVERSE: 3.2.1.44-RXN_REVERSE | a sulfated oligosaccharide: -> fucoidan: | CCO-CYTOSOL | - | - | -
_3.2.1.49-RXN[CCO-LYS-LUM]-N-acetyl-a-D-glucosaminyl-glycoproteins/WATER//CPD-3604/General-Glycoprotein-Substrates.101.: 3.2.1.49-RXN[CCO-LYS-LUM]-N-acetyl-a-D-glucosaminyl-glycoproteins/WATER//CPD-3604/General-Glycoprotein-Substrates.101. | N-acetyl-alpha-D-glucosaminyl-[glycoprotein]: + H2O: H2O <-> N-acetyl-alpha-D-galactosamine: C8H15NO6 + a glycoprotein: | CCO-LYS-LUM | - | - | -
_3.2.1.49-RXN[CCO-LYS-LUM]-N-acetyl-a-D-glucosaminyl-glycoproteins/WATER//CPD-3604/General-Glycoprotein-Substrates.101._REVERSE: 3.2.1.49-RXN[CCO-LYS-LUM]-N-acetyl-a-D-glucosaminyl-glycoproteins/WATER//CPD-3604/General-Glycoprotein-Substrates.101._REVERSE | N-acetyl-alpha-D-galactosamine: C8H15NO6 + a glycoprotein: -> H2O: H2O + N-acetyl-alpha-D-glucosaminyl-[glycoprotein]: | CCO-LYS-LUM | - | - | -
_3.2.1.6-RXN: 3.2.1.6-RXN | a beta-D-glucan with a C3-substituted glucose: <-> a beta-D glucan: + a beta-D glucan: | CCO-CYTOSOL | - | - | -
_3.2.1.6-RXN_REVERSE: 3.2.1.6-RXN_REVERSE | a beta-D glucan: -> a beta-D-glucan with a C3-substituted glucose: | CCO-CYTOSOL | - | - | -
_3.2.1.75-RXN: 3.2.1.75-RXN | a 1,6-beta-D-glucan: <-> an oligomer of 1-6-beta-D-glucan: | CCO-CYTOSOL | - | - | -
_3.2.1.75-RXN_REVERSE: 3.2.1.75-RXN_REVERSE | an oligomer of 1-6-beta-D-glucan: -> a 1,6-beta-D-glucan: | CCO-CYTOSOL | - | - | -
_3.2.1.87-RXN: 3.2.1.87-RXN | capsular polysaccharide (Aerobacter aerogenes): <-> capsular polysaccharide (Aerobacter aerogenes): + Gal-1-2-(GlcUA-1-2)-Man-1-3-Gal: C25H41O22 | CCO-CYTOSOL | - | - | -
_3.2.1.87-RXN_REVERSE: 3.2.1.87-RXN_REVERSE | capsular polysaccharide (Aerobacter aerogenes): + Gal-1-2-(GlcUA-1-2)-Man-1-3-Gal: C25H41O22 -> capsular polysaccharide (Aerobacter aerogenes): | CCO-CYTOSOL | - | - | -
RXN-11553: C1A heparanase | heparan sulfate containing a glucuronate--N,3-O-disulfo-D-glucosamine disaccharide: <-> short heparan sulfate fragments: | CCO-CYTOSOL | - | - | -
RXN-11554 | heparan sulfate containing a glucuronate--N,6-O-disulfo-D-glucosamine disaccharide: <-> short heparan sulfate fragments: | CCO-CYTOSOL | - | - | -
RXN-11553_REVERSE | short heparan sulfate fragments: -> heparan sulfate containing a glucuronate--N,3-O-disulfo-D-glucosamine disaccharide: | CCO-CYTOSOL | - | - | -
RXN-11554_REVERSE | short heparan sulfate fragments: -> heparan sulfate containing a glucuronate--N,6-O-disulfo-D-glucosamine disaccharide: | CCO-CYTOSOL | - | - | -
RXN0-5190[CCO-PERI-BAC]-CPD0-1174//CPD0-1175/CPD0-1176.45. | a peptidoglycan polymer: <-> a peptidoglycan polymer with GlcNAc end: + a peptidoglycan polymer with 1,6-anhydromuropeptide end: | CCO-PERI-BAC | - | - | -
RXN0-5190[CCO-PERI-BAC]-CPD0-1174//CPD0-1175/CPD0-1176.45._REVERSE | a peptidoglycan polymer with GlcNAc end: + a peptidoglycan polymer with 1,6-anhydromuropeptide end: -> a peptidoglycan polymer: | CCO-PERI-BAC | - | - | -
RXN0-5190[CCO-UNKNOWN-SPACE]-CPD0-1174//CPD0-1175/CPD0-1176.50. | a peptidoglycan polymer: <-> a peptidoglycan polymer with GlcNAc end: + a peptidoglycan polymer with 1,6-anhydromuropeptide end: | CCO-UNKNOWN-SPACE | - | - | -
RXN0-5190[CCO-UNKNOWN-SPACE]-CPD0-1174//CPD0-1175/CPD0-1176.50._REVERSE | a peptidoglycan polymer with 1,6-anhydromuropeptide end: + a peptidoglycan polymer with GlcNAc end: -> a peptidoglycan polymer: | CCO-UNKNOWN-SPACE | - | - | -
RXN0-5190[CCO-CYTOSOL]-CPD0-1174//CPD0-1175/CPD0-1176.44. | a peptidoglycan polymer: <-> a peptidoglycan polymer with GlcNAc end: + a peptidoglycan polymer with 1,6-anhydromuropeptide end: | CCO-CYTOSOL | - | - | -
RXN0-5190[CCO-CYTOSOL]-CPD0-1174//CPD0-1175/CPD0-1176.44._REVERSE | a peptidoglycan polymer with 1,6-anhydromuropeptide end: + a peptidoglycan polymer with GlcNAc end: -> a peptidoglycan polymer: | CCO-CYTOSOL | - | - | -
_3.2.1.109-RXN: 3.2.1.109-RXN | a galactosaminoglycan: <-> an oligomer of galactosamine: | CCO-CYTOSOL | - | - | -
_3.2.1.109-RXN_REVERSE: 3.2.1.109-RXN_REVERSE | an oligomer of galactosamine: -> a galactosaminoglycan: | CCO-CYTOSOL | - | - | -
RXN0-3461[CCO-UNKNOWN-SPACE]-CPD0-1181/WATER//CPD0-1183/CPD0-1182.56. | peptidoglycan D-alanyl-DAP crosslink: + H2O: H2O <-> peptidoglycan tetrapeptide, glycan chain 2: + peptidoglycan tetrapeptide, glycan chain 1: | CCO-UNKNOWN-SPACE | - | - | -
RXN0-3461[CCO-UNKNOWN-SPACE]-CPD0-1181/WATER//CPD0-1183/CPD0-1182.56._REVERSE | peptidoglycan tetrapeptide, glycan chain 2: + peptidoglycan tetrapeptide, glycan chain 1: -> H2O: H2O + peptidoglycan D-alanyl-DAP crosslink: | CCO-UNKNOWN-SPACE | - | - | -
_3.4.15.5-RXN: 3.4.15.5-RXN | an oligopeptide: <-> an oligopeptide: + a dipeptide: | CCO-PERI-BAC | - | - | -
_3.4.15.5-RXN_REVERSE: 3.4.15.5-RXN_REVERSE | an oligopeptide: + a dipeptide: -> an oligopeptide: | CCO-PERI-BAC | - | - | -
_3.4.21.10-RXN: 3.4.21.10-RXN | proacrosin: <-> acrosin: | CCO-CYTOSOL | - | - | -
_3.4.21.10-RXN_REVERSE: 3.4.21.10-RXN_REVERSE | acrosin: -> proacrosin: | CCO-CYTOSOL | - | - | -
_3.4.21.111-RXN: 3.4.21.111-RXN | an ester of hydrophobic-amino acids: <-> a non-polar amino acid: + a non-polar amino acid: | CCO-CYTOSOL | - | - | -
_3.4.21.111-RXN_REVERSE: 3.4.21.111-RXN_REVERSE | a non-polar amino acid: -> an ester of hydrophobic-amino acids: | CCO-CYTOSOL | - | - | -
_3.4.21.21-RXN: 3.4.21.21-RXN | a factor X: <-> a factor Xa: | CCO-CYTOSOL | - | - | -
_3.4.21.22-RXN: 3.4.21.22-RXN | a factor X: <-> a factor Xa: | CCO-CYTOSOL | - | - | -
_3.4.22.26-RXN: 3.4.22.26-RXN | a factor X: <-> a factor Xa: | CCO-CYTOSOL | - | - | -
_3.4.24.58-RXN: 3.4.24.58-RXN | a factor X: <-> a factor Xa: | CCO-CYTOSOL | - | - | -
_3.4.21.22-RXN_REVERSE: 3.4.21.22-RXN_REVERSE | a factor Xa: -> a factor X: | CCO-CYTOSOL | - | - | -
_3.4.22.26-RXN_REVERSE: 3.4.22.26-RXN_REVERSE | a factor Xa: -> a factor X: | CCO-CYTOSOL | - | - | -
_3.4.21.21-RXN_REVERSE: 3.4.21.21-RXN_REVERSE | a factor Xa: -> a factor X: | CCO-CYTOSOL | - | - | -
_3.4.24.58-RXN_REVERSE: 3.4.24.58-RXN_REVERSE | a factor Xa: -> a factor X: | CCO-CYTOSOL | - | - | -
_3.4.21.27-RXN: 3.4.21.27-RXN | a factor IX: <-> a factor IXa: | CCO-CYTOSOL | - | - | -
RXN-10791: activated blood-coagulation factor XI | a factor IX: <-> a factor IXa: | CCO-CYTOSOL | - | - | -
RXN-10791_REVERSE | a factor IXa: -> a factor IX: | CCO-CYTOSOL | - | - | -
_3.4.21.27-RXN_REVERSE: 3.4.21.27-RXN_REVERSE | a factor IXa: -> a factor IX: | CCO-CYTOSOL | - | - | -
_3.4.21.38-RXN: 3.4.21.38-RXN | a factor VII: <-> a factor VIIa: | CCO-CYTOSOL | - | - | -